allOutput (diCenzo-GC/S_meliloti_pSymA_swapping): Nitrogen metabolism
Organism: an organism or community that the file does not name
5 reactions and 17 genes.
The model file names no subsystems; reactions are grouped by the subsystem or pathway that their identifiers have in BiGG, VMH, KEGG or MetaCyc, so a group may be only a fragment of its pathway.

- H+ + H2CO3 <=> H2O + CO2 in the cytosol. Carbonic acid hydro-lyase (EC 4.2.1.1), encoded by (smc04083 or Annotation_Ak83.CDS.8050) or ((smc04083) or (Annotation_Ak83.CDS.8168 or Annotation_Ak83.CDS.9113)).
- 3 NADH + 5 H+ + Nitrite => 3 NAD + 2 H2O + NH3 in the cytosol. ammonium-hydroxide:NADP+ oxidoreductase (EC 1.6.6.-, 1.7.1.15, 1.7.1.4), encoded by Annotation_Ak83.CDS.10085 and Annotation_Ak83.CDS.10086 and Annotation_Ak83.CDS.10087.
- 3 NADPH + 5 H+ + Nitrite => 3 NADP + 2 H2O + NH3 in the cytosol. ammonium-hydroxide:NAD(P)+ oxidoreductase (EC 1.7.1.4), encoded by Annotation_Ak83.CDS.10086 or Annotation_Ak83.CDS.10087.
- 2 H+ + Carbamate <=> CO2 + NH3 in the cytosol. carbamate hydro-lyase (EC 3.5.1.110, 4.2.1.104), spontaneous (no gene).
- 16 H2O + 16 ATP + 8 Reducedferredoxin + N2 => 6 H+ + 16 Phosphate + 16 ADP + 8 Oxidizedferredoxin + H2 + 2 cpdFixed in the cytosol. nitrogenase (EC 1.18.6.1), encoded by (Annotation_Ak83.CDS.8926 and Annotation_Ak83.CDS.8925 and Annotation_Ak83.CDS.8924 and Annotation_Ak83.CDS.8928 and Annotation_Ak83.CDS.8929 and Annotation_Ak83.CDS.8457 and Annotation_Ak83.CDS.8456 and Annotation_Ak83.CDS.8933 and Annotation_Ak83.CDS.8893) or (((Annotation_Ak83.CDS.9000))).